Membrane bioenergetics in an organism or community that the file does not name
Subsystem of SRR9220275.asm1 (Gibbons-Lab/2021_microbiome_course_data), a genome-scale metabolic model of an organism or community that the file does not name. It holds 4 reactions and 5 genes.
The model file names no subsystems; reactions are grouped by the subsystem or pathway that their identifiers have in BiGG, VMH, KEGG or MetaCyc, so a group may be only a fragment of its pathway.

reaction | equation | compartment | EC | gene rule | PMID
FMNRy: FMN reductase  NADPH dependent | FMN C17H19N4O9P + H+ + NADPH -> Flavin mononucleotide reduced C17H21N4O9P + NADP+ | cytosol | - | - | -
CYTB_B2: Menaquinol oxidase  71 protons | 2 H+ [cytosol] + Menaquinol 7 [cytosol] + 0.5 O2 [cytosol] -> H2O [cytosol] + 2 H+ [extracellular space] + Menaquinone 7 [cytosol] | several | - | k141_24_197 and k141_39_313 | -
NADH4: NADH dehydrogenase  Menaquinone 7  no proton | H+ + Menaquinone 7 + NADH -> Menaquinol 7 + NAD+ | cytosol | - | k141_68_48 | -
NTR3B: Nitrate reductase | 2 H+ [cytosol] + Menaquinol 7 [cytosol] + Nitrate [cytosol] -> H2O [cytosol] + 2 H+ [extracellular space] + Menaquinone 7 [cytosol] + Nitrite [cytosol] | several | - | k141_18_80 or k141_43_94 | -